One subsystem of Path2Models BMID000000140640, a genome-scale metabolic model of Isosphaera pallida (strain ATCC 43644 / DSM 9630 / IS1B): 16 reactions and 17 genes.
The model assigns no subsystems; reactions are grouped by the KEGG pathway of their KEGG reaction, so a group may be only a fragment of its pathway. Arrows are two-way because the pipeline did not curate directions.

1. Biotinyl-5'-AMP:apo-[carboxylase] ligase (AMP-forming), EC 6.3.4.10, 6.3.4.11, 6.3.4.15, 6.3.4.9
   H(+) + AMP + Holo-[carboxylase] <-> biotinyl-5'-AMP + Apo-[carboxylase]  (intracellular)
   Genes: Isop_1669 or Isop_2785

2. biotin:CoA ligase (AMP-forming), EC 6.2.1.11, 6.3.4.10, 6.3.4.11, 6.3.4.15, 6.3.4.9
   H(+) + ATP + biotin <-> diphosphate(3-) + biotinyl-5'-AMP  (intracellular)
   Genes: Isop_1669 or Isop_2785

3. 6-Carboxyhyxanoate:CoA ligase (AMP-forming), EC 6.2.1.14
   diphosphate(3-) + AMP + pimeloyl-CoA(5-) <-> CoA + pimelate(2-) + ATP  (intracellular)
   Genes: MetaCyc_GI5T_1139_MONOMER

4. dethiobiotin:sulfur sulfurtransferase, EC 2.8.1.6
   2 H(+) + dethiobiotin(1-) + 2 S-adenosyl-L-methionine + 2 e(-) + a sulfur acceptor <-> biotin + 2 5'-deoxyadenosine + 2 L-methionine zwitterion  (intracellular)
   Genes: Isop_1127

5. 7,8-Diaminononanoate:carbon-dioxide cyclo-ligase, EC 6.3.3.3
   3 H(+) + dethiobiotin(1-) + ADP + phosphate <-> 7,8-diaminononanoate cation + CO(2) + ATP  (intracellular)
   Genes: Isop_0874 or MetaCyc_GI5T_884_MONOMER

6. 6-Carboxyhexanoyl-CoA:L-alanine C-carboxyhexanoyltransferase (decarboxylating), EC 2.3.1.47
   H(+) + L-alanine zwitterion + pimeloyl-CoA(5-) <-> 8-amino-7-oxononanoic acid zwitterion + CoA + CO(2)  (intracellular)
   Genes: Isop_1125 or MetaCyc_GI5T_1139_MONOMER

7. S-Adenosyl-L-methionine:8-amino-7-oxononanoate aminotransferase, EC 2.6.1.62
   8-amino-7-oxononanoic acid zwitterion + S-adenosyl-L-methionine <-> 7,8-diaminononanoate cation + S-adenosyl-4-methylthio-2-oxobutanoate  (intracellular)
   Genes: Isop_0873 or MetaCyc_GI5T_883_MONOMER

8. RXN-11484.c, EC 2.3.1.47
   8-amino-7-oxononanoic acid zwitterion + CO(2) + holo-[acyl-carrier protein] <-> Pimelyl-[acyl-carrier protein] + L-alanine zwitterion  (intracellular)
   Genes: Isop_1125

9. glutaryl-[acp]-methyl-ester:malonyl-[acyl-carrier protein] C-acyltransferase (decarboxylating), EC 2.3.1.179, 2.3.1.41
   CO(2) + holo-[acyl-carrier protein] + 3-Ketopimeloyl-[acp] methyl ester <-> carboxyacetyl-[acyl-carrier protein] + Glutaryl-[acp] methyl ester  (intracellular)
   Genes: Isop_0517 or Isop_1238

10. glutaryl-[acp]-methyl-ester:NADP+ oxidoreductase, EC 1.3.1.10
   H(+) + NADPH + Enoylglutaryl-[acp] methyl ester <-> NADP(+) + Glutaryl-[acp] methyl ester  (intracellular)
   Genes: Isop_2372

11. 3-hydroxyglutaryl-[acp]-methyl-ester:NADP+ oxidoreductase, EC 1.1.1.100
   H(+) + NADPH + 3-Ketoglutaryl-[acp] methyl ester <-> NADP(+) + 3-Hydroxyglutaryl-[acp] methyl ester  (intracellular)
   Genes: Isop_0451 or Isop_2032

12. 3-hydroxyglutaryl-[acp]-methyl-ester hydro-lyase, EC 4.2.1.59
   H2O + Enoylglutaryl-[acp] methyl ester <-> 3-Hydroxyglutaryl-[acp] methyl ester  (intracellular)
   Genes: Isop_0519 or Isop_0521 or Isop_0858

13. 3-hydroxypimeloyl-[acp]-methyl-ester:NADP+ oxidoreductase, EC 1.1.1.100
   H(+) + NADPH + 3-Ketopimeloyl-[acp] methyl ester <-> NADP(+) + 3-Hydroxypimeloyl-[acp] methyl ester  (intracellular)
   Genes: Isop_0451 or Isop_2032

14. 3-hydroxypimeloyl-[acp]-methyl-ester hydro-lyase, EC 4.2.1.59
   H2O + Enoylpimeloyl-[acp] methyl ester <-> 3-Hydroxypimeloyl-[acp] methyl ester  (intracellular)
   Genes: Isop_0519 or Isop_0521 or Isop_0858

15. pimelyl-[acyl-carrier protein]-methyl-ester:NADP+ oxidoreductase, EC 1.3.1.10
   H(+) + NADPH + Enoylpimeloyl-[acp] methyl ester <-> Pimelyl-[acyl-carrier protein] methyl ester + NADP(+)  (intracellular)
   Genes: Isop_2372

16. malonyl-[acyl-carrier protein]-methyl-ester:malonyl-[acyl-carrier protein] C-acyltransferase, EC 2.3.1.179, 2.3.1.41
   CO(2) + holo-[acyl-carrier protein] + 3-Ketoglutaryl-[acp] methyl ester <-> carboxyacetyl-[acyl-carrier protein] + Malonyl-[acp] methyl ester  (intracellular)
   Genes: Isop_0517 or Isop_1238

Subsystem: Biotin metabolism